phosphinothricin tripeptide biosynthesis in Ruminococcus champanellensis 18P13 = JCM 17042
Subsystem of Generated by homology with MetaCyc database (JunGeng/Microbiota-D3), a genome-scale metabolic model of Ruminococcus champanellensis 18P13 = JCM 17042. It holds 4 reactions and 4 genes.

- 2-hydroxyethylphosphonate + NAD+ ⇌ phosphonoacetaldehyde + NADH + H+ in the system. phosphonoacetaldehyde reductase;phophonoacetaldehyde reductase (EC 1.1.1.309), encoded by WP_015558194.1.
- AcDMPT-L-Alanyl-L-Alanyl-PhsC + H2O → N-acetyldemethylphosphinothricin tripeptide + H+ + ACP in the system. phosphinothricin tripeptide thioesterase, encoded by RUM_RS11815.
- phosphoenolpyruvate + H+ ⇌ 3-phosphonopyruvate in the system. phosphoenolpyruvate phosphomutase;phosphoenolpyruvate mutase (EC 5.4.2.9), encoded by RUM_RS05480.
- 3-phosphonopyruvate + H+ → CO2 + phosphonoacetaldehyde in the system. phosphonopyruvate decarboxylase;3-phosphonopyruvate decarboxylase (EC 4.1.1.82), encoded by aepY.

Genes: WP_015558194.1, aepY, RUM_RS11815, RUM_RS05480